Nitrogen metabolism in an organism or community that the file does not name
Subsystem of bin12.mdl (vicru93/Community-scale-metabolic-modelling-in-AD), a genome-scale metabolic model of an organism or community that the file does not name. It holds 6 reactions and 8 genes.
The model file names no subsystems; reactions are grouped by the subsystem or pathway that their identifiers have in BiGG, VMH, KEGG or MetaCyc, so a group may be only a fragment of its pathway.

reaction | equation | compartment | EC | gene rule | PMID
rxn01806_c0: nitrous-oxide:NAD+ oxidoreductase | NADH [cytosol] + H+ [cytosol] + 2 NO [extracellular space] -> H2O [cytosol] + NAD [cytosol] + Nitrous oxide [extracellular space] | several | 1.7.1.14 | bin12.fa_assembly.RAST.CDS.532 and bin12.fa_assembly.RAST.CDS.532_mRNA | -
rxn05890_c0: nitric-oxide:oxidized azurin oxidoreductase | H2O + NO + Oxidized azurin <-> 2 H+ + Nitrite + Reduced azurin | cytosol | 1.7.2.1 | bin12.fa_assembly.RAST.CDS.2580_mRNA and bin12.fa_assembly.RAST.CDS.2580 | -
rxn00102_c0: carbonate hydro-lyase (carbon-dioxide-forming) | H+ + H2CO3 <-> H2O + CO2 | cytosol | 4.2.1.1 | bin12.fa_assembly.RAST.CDS.2179_mRNA and bin12.fa_assembly.RAST.CDS.2179 | -
rxn00109_c0: ammonia:NAD+ oxidoreductase | H2O + NAD + NH3 <-> NADH + 2 H+ + Hydroxylamine | cytosol | 1.7.1.10, 1.7.99.1 | bin12.fa_assembly.RAST.CDS.978_mRNA and bin12.fa_assembly.RAST.CDS.978 | -
rxn05064_c0: carbamate hydro-lyase | 2 H+ + Carbamate -> CO2 + NH3 | cytosol | 4.2.1.104, 3.5.1.110 | - | -
rxn01748_c0: Allantoin amidohydrolase | H2O + Allantoin -> Allantoate | cytosol | 3.5.2.5 | - | -

Genes: bin12.fa_assembly.RAST.CDS.532, bin12.fa_assembly.RAST.CDS.532_mRNA, bin12.fa_assembly.RAST.CDS.2580_mRNA, bin12.fa_assembly.RAST.CDS.2580, bin12.fa_assembly.RAST.CDS.2179_mRNA, bin12.fa_assembly.RAST.CDS.2179, bin12.fa_assembly.RAST.CDS.978_mRNA, bin12.fa_assembly.RAST.CDS.978